Nicotinate and nicotinamide metabolism in Persephonella marina (strain DSM 14350 / EX-H1)
Subsystem of Path2Models BMID000000140410, a genome-scale metabolic model of Persephonella marina (strain DSM 14350 / EX-H1). It holds 20 reactions and 19 genes.
The model assigns no subsystems; reactions are grouped by the KEGG pathway of their KEGG reaction, so a group may be only a fragment of its pathway. Arrows are two-way because the pipeline did not curate directions.

1. L-aspartate:oxygen oxidoreductase (MNXR55085_i), EC 1.4.3.16
   H(+) + hydrogen peroxide + Iminoaspartate ⇌ dioxygen + L-aspartate(1-)  (intracellular)
   Genes: PERMA_0497 or MetaCyc_GIZP_496_MONOMER
   KEGG R00481

2. L-aspartate:NADP+ oxidoreductase (deaminating) (MNXR60407_i), EC 1.4.1.21
   H(+) + H(+) + Iminoaspartate + NADPH ⇌ L-aspartate(1-) + NADP(+)  (intracellular)
   Genes: PERMA_0497
   KEGG R07407

3. L-aspartate:NAD+ oxidoreductase (deaminating) (MNXR55081_i), EC 1.4.1.21
   H(+) + H(+) + NADH(2-) + Iminoaspartate ⇌ L-aspartate(1-) + NAD(+)  (intracellular)
   Genes: PERMA_0497
   KEGG R07410

4. Deamido-NAD+:L-glutamine amido-ligase (AMP-forming) (MNXR33034_i), EC 6.3.1.5, 6.3.5.1
   H2O + ATP + deamido-NAD(2-) + L-glutamine zwitterion ⇌ H(+) + diphosphate(3-) + AMP + NAD(+) + L-glutamate  (intracellular)
   Genes: PERMA_0609 or MetaCyc_GIZP_608_MONOMER
   KEGG R00257

5. ATP:nicotinamide-nucleotide adenylyltransferase (MNXR3827_i), EC 2.7.7.1, 2.7.7.18
   H(+) + ATP + beta-nicotinamide D-ribonucleotide ⇌ diphosphate(3-) + NAD(+)  (intracellular)
   Genes: PERMA_1464
   KEGG R00137

6. ATP:NAD+ 2'-phosphotransferase (MNXR3759_i), EC 2.7.1.23
   H(+) + NADP(+) + ADP ⇌ ATP + NAD(+)  (intracellular)
   Genes: PERMA_1105 or MetaCyc_GIZP_1104_MONOMER
   KEGG R00104

7. deamido-NAD+:ammonia ligase (AMP-forming) (MNXR3769_i), EC 6.3.1.5, 6.3.5.1
   H(+) + diphosphate(3-) + AMP + NAD(+) ⇌ NH4(+) + ATP + deamido-NAD(2-)  (intracellular)
   Genes: PERMA_0609 or MetaCyc_GIZP_608_MONOMER
   KEGG R00189

8. ATP:nicotinamide-nucleotide adenylyltransferase (MNXR3836_i), EC 2.7.7.1, 2.7.7.18
   H(+) + nicotinate beta-D-ribonucleotide + ATP ⇌ diphosphate(3-) + deamido-NAD(2-)  (intracellular)
   Genes: PERMA_1464 or MetaCyc_GIZP_1463_MONOMER
   KEGG R03005

9. Nicotinate-nucleotide:pyrophosphate phosphoribosyltransferase (carboxylating) (MNXR55770_i), EC 2.4.2.19
   2 H(+) + 5-phosphoribosyl diphosphate + quinolinate(2-) ⇌ diphosphate(3-) + CO(2) + nicotinate beta-D-ribonucleotide  (intracellular)
   Genes: PERMA_0388 or MetaCyc_GIZP_387_MONOMER
   KEGG R03348

10. Nicotinate D-ribonucleotide phosphohydrolase (MNXR3870_i), EC 3.1.3.5
   nicotinate beta-D-ribonucleotide + H2O ⇌ beta-D-ribosylnicotinate + phosphate  (intracellular)
   Genes: PERMA_1380
   KEGG R03346

11. Nicotinate D-ribonucleotide:diphosphate phosphoribosyltransferase (MNXR55749_i), EC 2.4.2.11
   H(+) + nicotinate + 5-phosphoribosyl diphosphate ⇌ diphosphate(3-) + nicotinate beta-D-ribonucleotide  (intracellular)
   Genes: PERMA_0940 or MetaCyc_GIZP_939_MONOMER
   KEGG R01724

12. Nicotinamide-D-ribonucleotide amidohydrolase (MNXR3828_i), EC 3.5.1.42
   H2O + beta-nicotinamide D-ribonucleotide ⇌ NH4(+) + nicotinate beta-D-ribonucleotide  (intracellular)
   Genes: MetaCyc_GIZP_97_MONOMER
   KEGG R02322

13. Nicotinamide amidohydrolase (MNXR3835_i), EC 3.5.1.19
   H2O + nicotinamide ⇌ NH4(+) + nicotinate  (intracellular)
   Genes: PERMA_0323 or MetaCyc_GIZP_323_MONOMER
   KEGG R01268

14. NADPH:NAD+ oxidoreductase (MNXR3771_i), EC 1.6.1.1, 1.6.1.2
   NADPH + NAD(+) ⇌ NADH(2-) + NADP(+)  (intracellular)
   Genes: PERMA_1105
   KEGG R00112

15. NADP+ 2'-phosphohydrolase (MNXR3767_i), EC 3.1.3.-
   H2O + NADP(+) ⇌ NAD(+) + phosphate  (intracellular)
   KEGG R00118

16. NAD nucleosidase, mitochondrial (MNXR3760_i), EC 3.2.2.5, 3.2.2.6, 3.5.1.-
   H2O + NAD(+) ⇌ H(+) + nicotinamide + ADP-D-ribose  (intracellular)
   KEGG R00102

17. Nicotinamide D-ribonucleotide phosphoribohydrolase (MNXR55768_i), EC 3.2.2.14
   H2O + beta-nicotinamide D-ribonucleotide ⇌ H(+) + nicotinamide + D-ribose 5-phosphate  (intracellular)
   KEGG R01270

18. NAD+ phosphohydrolase (MNXR3745_i), EC 3.6.1.22, 3.6.1.9, 6.5.1.2
   H2O + NAD(+) ⇌ 2 H(+) + AMP + beta-nicotinamide D-ribonucleotide  (intracellular)
   KEGG R00103

19. Nicotinamide ribonucleotide phosphohydrolase (MNXR15016_i), EC 3.1.3.5
   H2O + beta-nicotinamide D-ribonucleotide ⇌ beta-nicotinamide D-riboside + phosphate  (intracellular)
   Genes: PERMA_1380 or MetaCyc_GIZP_1379_MONOMER
   KEGG R02323

20. glycerone phosphate:iminosuccinate alkyltransferase (cyclizing) (MNXR55871_i), EC 2.5.1.72
   Iminoaspartate + glycerone phosphate ⇌ 2 H2O + quinolinate(2-) + phosphate  (intracellular)
   Genes: PERMA_1761 or MetaCyc_GIZP_1759_MONOMER
   KEGG R04292